Methionine and cysteine metabolism in Acinetobacter baumannii OIFC099
Subsystem of AGORA2 Acinetobacter baumannii OIFC099, a genome-scale metabolic model of Acinetobacter baumannii OIFC099, version 2.01. It holds 22 reactions and 24 genes.

1. O-Acetyl-L-homoserine acetate-lyase, EC 2.5.1.49
   O-Acetyl-L-homoserine + Reduced thioredoxin + thiosulfate(2-) <-> Acetate + H+ + L-homocysteine + Sulfite + Oxidized thioredoxin  (cytosol)
   Genes: ACIN5099_RS20510 or ACIN5099_RS05605

2. cysteine synthase (Thiosulfate), EC 2.5.1.47
   O-Acetyl-L-serine + Reduced thioredoxin + thiosulfate(2-) <-> Acetate + L-cysteine + H+ + Sulfite + Oxidized thioredoxin  (cytosol)
   Genes: ACIN5099_RS12205

3. Cysteine Desulfhydrase, EC 4.4.1.1
   L-cysteine + H2O -> Hydrogen sulfide + Ammonium + Pyruvate  (cytosol)
   Genes: ACIN5099_RS04895

4. O-acetylhomoserine (thiol)-lyase, EC 2.5.1.49
   O-Acetyl-L-homoserine + Hydrogen sulfide -> Acetate + H+ + L-homocysteine  (cytosol)
   Genes: 903930.3.185.peg or 903930.3.3228.peg

5. Adenosylhomocysteinase, EC 3.3.1.1
   S-Adenosyl-L-homocysteine + H2O <-> Adenosine + L-homocysteine  (cytosol)
   Genes: ACIN5099_RS17300

6. Cystathionine Beta-Synthase, EC 4.2.1.22
   L-homocysteine + L-serine -> L-cystathionine + H2O  (cytosol)
   Genes: 903930.3.1544_5.peg or 903930.3.2101_7.peg

7. cystathionine b-lyase, EC 4.4.1.8
   L-cystathionine + H2O -> L-homocysteine + Ammonium + Pyruvate  (cytosol)
   Genes: 903930.3.43_18.peg

8. homocysteine S-methyltransferase, EC 2.1.1.10
   S-Adenosyl-L-methionine + L-homocysteine -> S-Adenosyl-L-homocysteine + H+ + L-methionine  (cytosol)
   Genes: 903930.3.762.peg

9. Methyltransferase, EC 2.1.1.-
   5 Methyltetrahydropteroyltri L glutamate + S-Adenosyl-L-homocysteine + H+ <-> S-Adenosyl-L-methionine + Tetrahydropteroyltri L glutamate  (cytosol)
   Genes: ACIN5099_RS11290

10. S-adenosylhomocysteine nucleosidase reversible, EC 3.2.2.9
   S-Adenosyl-L-homocysteine + H2O <-> Adenine + S-Ribosyl-L-homocysteine  (cytosol)
   Genes: ACIN5099_RS19100 and ACIN5099_RS19100

11. Methionine Adenosyltransferase, EC 2.5.1.6
   ATP + H2O + L-methionine -> S-Adenosyl-L-methionine + phosphate + Diphosphate  (cytosol)
   Genes: ACIN5099_RS09360

12. L-methionine-S-oxide reductase, reversible, EC 1.8.4.13, 1.8.4.14
   L-Methionine Sulfoxide + Reduced thioredoxin <-> H2O + L-methionine + Oxidized thioredoxin  (cytosol)
   Genes: ACIN5099_RS14270

13. Homocysteine Methyltransferase, EC 2.1.1.10
   L-homocysteine + S-Methyl-L-methionine -> H+ + 2 L-methionine  (cytosol)
   Genes: ACIN5099_RS08415

14. Methionine Synthase, EC 2.1.1.13
   5-Methyltetrahydrofolate + L-homocysteine -> H+ + L-methionine + 5,6,7,8-Tetrahydrofolate  (cytosol)
   Genes: 903930.3.811.peg

15. 5 methyltetrahydropteroyltriglutamate homocysteine S methyltransferase, EC 2.1.1.14
   5 Methyltetrahydropteroyltri L glutamate + L-homocysteine -> L-methionine + Tetrahydropteroyltri L glutamate  (cytosol)
   Genes: 903930.3.1353_18.peg

16. cysteine synthase, EC 2.5.1.47
   O-Acetyl-L-serine + Hydrogen sulfide -> Acetate + L-cysteine + H+  (cytosol)
   Genes: 903930.3.1544_5.peg or 903930.3.2101_7.peg

17. O-succinylhomoserine lyase (H2S), irreversible, EC 4.2.99.9
   Hydrogen sulfide + O-Succinyl-L-homoserine -> H+ + L-homocysteine + Succinate  (cytosol)
   Genes: ACIN5099_RS20510 or ACIN5099_RS05605

18. homoserine O-succinyltransferase, EC 2.3.1.46
   L-homoserine + Succinyl-CoA -> CoA + O-Succinyl-L-homoserine  (cytosol)
   Genes: 903930.3.1982.peg

19. RE3009C
   Phosphoadenosine phosphosulfate + Reduced thioredoxin -> 2 H+ + adenosine 3,5-bismonophosphate(4-) + Sulfite + Oxidized thioredoxin  (cytosol)
   Genes: ACIN5099_RS22105 and ACIN5099_RS22105

20. Serine acetyltransferase (EC 2.3.1.30)
   Acetyl-CoA + L-serine -> O-Acetyl-L-serine + CoA  (cytosol)
   Genes: 903930.3.2415_1.peg or 903930.3.901_1.peg

21. 2-keto-4-methylthiobutyrate transamination, EC 2.6.1.5, 2.6.1.57
   2-keto-4-methylthiobutyrate + L-glutamate -> 2-Oxoglutarate + L-methionine  (cytosol)
   Genes: ACIN5099_RS09975

22. L-Serine Ammonia-Lyase Ec:4.3.1.17
   L-serine -> Ammonium + Pyruvate  (cytosol)
   Genes: ACIN5099_RS15975 and ACIN5099_RS15975

Genes: ACIN5099_RS11290, ACIN5099_RS17300, ACIN5099_RS19100, 903930.3.185.peg, 903930.3.3228.peg, ACIN5099_RS20510, ACIN5099_RS05605, ACIN5099_RS04895, 903930.3.1544_5.peg, 903930.3.2101_7.peg, ACIN5099_RS12205, 903930.3.43_18.peg, 903930.3.762.peg, ACIN5099_RS08415, 903930.3.1982.peg, ACIN5099_RS09360, 903930.3.811.peg, ACIN5099_RS14270, 903930.3.1353_18.peg, ACIN5099_RS22105, 903930.3.2415_1.peg, 903930.3.901_1.peg, ACIN5099_RS09975, ACIN5099_RS15975